Vitamin B2 metabolism in Bacillus thuringiensis serovar kurstaki str HD73
Subsystem of AGORA2 Bacillus thuringiensis serovar kurstaki str HD73, a genome-scale metabolic model of Bacillus thuringiensis serovar kurstaki str HD73, version 2.01. It holds 13 reactions and 18 genes.

1. 3,4-Dihydroxy-2-butanone-4-phosphate synthase (DB4PS), EC 4.1.99.12
   D-ribulose 5-phosphate(2-) → 3,4-dihydroxy-2-butanone 4-phosphate + Formate + proton  (cytosol)
   Genes: 1279365.3.4414_6.peg

2. riboflavin synthase (RBFSa), EC 2.5.1.9
   4-(1-D-Ribitylamino)-5-aminouracil + 3,4-dihydroxy-2-butanone 4-phosphate → 6,7-Dimethyl-8-(1-D-ribityl)lumazine + 2 Water + hydrogenphosphate  (cytosol)
   Genes: 1279365.3.4415_8.peg

3. riboflavin synthase (RBFSb), EC 2.5.1.9
   2 6,7-Dimethyl-8-(1-D-ribityl)lumazine → 4-(1-D-Ribitylamino)-5-aminouracil + Riboflavin  (cytosol)
   Genes: 1279365.3.4413_10.peg

4. Riboflavin Kinase (RBFK), EC 2.7.1.26
   ATP + Riboflavin → ADP + FMN + proton  (cytosol)
   Genes: 1279365.3.4094_17_19.peg

5. FMN Adenylyltransferase (FMNAT), EC 2.7.7.2
   ATP + FMN + proton → Flavin adenine dinucleotide oxidized + Diphosphate  (cytosol)
   Genes: 1279365.3.4094_17_19.peg

6. diaminohydroxyphosphoribosylaminopryrimidine deaminase (25drapp) (DHPPDA2), EC 3.5.4.26
   2,5-Diamino-6-(ribosylamino)-4-(3H)-pyrimidinone 5-phosphate + Water + proton → 5-Amino-6-(5-phosphoribosylamino)uracil + Ammonium  (cytosol)
   Genes: 1279365.3."3644_2_5.peg or 1279365.3.4412_2_5".peg

7. 5-amino-6-(5-phosphoribosylamino)uracil reductase (APRAUR), EC 1.1.1.193
   5-Amino-6-(5-phosphoribosylamino)uracil + proton + Nicotinamide adenine dinucleotide phosphate - reduced → 5-Amino-6-(5-phosphoribitylamino)uracil + Nicotinamide adenine dinucleotide phosphate  (cytosol)
   Genes: 1279365.3."3644_2_5.peg or 1279365.3.4412_2_5".peg

8. pyrimidine phosphatase (PMDPHT), EC 3.1.3.-
   5-Amino-6-(5-phosphoribitylamino)uracil + Water → 4-(1-D-Ribitylamino)-5-aminouracil + hydrogenphosphate  (cytosol)
   Genes: 1279365.3.1391.peg

9. Ferroxidase (FERO), EC 1.16.3.1
   4 Fe2+ + 4 proton + O2 → 4 Fe3+ + 2 Water  (cytosol)
   Genes: HD73_RS27030 or HD73_RS11180

10. GTP cyclohydrolase II (GTPCII), EC 3.5.4.25
   GTP + 3 Water → 2,5-Diamino-6-hydroxy-4-(5-phosphoribosylamino)-pyrimidine + Formate + 2 proton + Diphosphate  (cytosol)
   Genes: 1279365.3."3645.peg or 1279365.3.4414_6".peg

11. diaminohydroxyphosphoribosylaminopyrimidine deaminase (DHPPDA), EC 3.5.4.26
   2,5-Diamino-6-hydroxy-4-(5-phosphoribosylamino)-pyrimidine + Water + proton → 5-Amino-6-(5-phosphoribosylamino)uracil + Ammonium  (cytosol)
   Genes: (HD73_RS21945 or HD73_RS18160) and (HD73_RS21945 or HD73_RS18160)

12. GTP diphosphokinase (GTPDPK), EC 2.7.6.5
   ATP + GTP → AMP + Guanosine 3-diphosphate 5-triphosphate + proton  (cytosol)
   Genes: HD73_RS23475 or (HD73_RS07445 or HD73_RS23155)

13. 5-Nucleotidase (dTMP) (NTD5_a), EC 3.1.3.35, 3.1.3.5, 3.1.3.89
   Water + NMN → hydrogenphosphate + N-Ribosylnicotinamide  (cytosol)
   Genes: HD73_RS21900 or HD73_RS14410

Genes: 1279365.3."3644_2_5.peg, 1279365.3.4412_2_5".peg, 1279365.3.4414_6.peg, HD73_RS21945, HD73_RS18160, HD73_RS27030, HD73_RS11180, 1279365.3.4094_17_19.peg, 1279365.3."3645.peg, 1279365.3.4414_6".peg, HD73_RS23475, HD73_RS07445, HD73_RS23155, HD73_RS21900, HD73_RS14410, 1279365.3.1391.peg, 1279365.3.4415_8.peg, 1279365.3.4413_10.peg